Cardiolipin Biosynthesis CL(14:0/i-20:0/i-20:0/i-21:0) (SMP0278634)

Organism: Mus musculus
Category: Metabolite Pathway / Metabolic

Description:
Cardiolipin (CL) is an important component of the inner mitochondrial membrane where it constitutes about 20% of the total lipid composition. It is essential for the optimal function of numerous enzymes that are involved in mitochondrial energy metabolism (Wikipedia). Cardiolipin biosynthesis occurs mainly in the mitochondria, but there also exists an alternative synthesis route for CDP-diacylglycerol that takes place in the endoplasmic reticulum. This second route may supplement this pathway. All membrane-localized enzymes are coloured dark green in the image. First, dihydroxyacetone phosphate (or glycerone phosphate) from glycolysis is used by the cytosolic enzyme glycerol-3-phosphate dehydrogenase [NAD(+)] to synthesize sn-glycerol 3-phosphate. Second, the mitochondrial outer membrane enzyme glycerol-3-phosphate acyltransferase esterifies an acyl-group to the sn-1 position of sn-glycerol 3-phosphate to form 1-acyl-sn-glycerol 3-phosphate (lysophosphatidic acid or LPA). Third, the enzyme 1-acyl-sn-glycerol-3-phosphate acyltransferase converts LPA into phosphatidic acid (PA or 1,2-diacyl-sn-glycerol 3-phosphate) by esterifying an acyl-group to the sn-2 position of the glycerol backbone. PA is then transferred to the inner mitochondrial membrane to continue cardiolipin synthesis. Fourth, magnesium-dependent phosphatidate cytidylyltransferase catalyzes the conversion of PA into CDP-diacylglycerol. Fifth, CDP-diacylglycerol--glycerol-3-phosphate 3-phosphatidyltransferase synthesizes phosphatidylglycerophosphate (PGP). Sixth, phosphatidylglycerophosphatase and protein-tyrosine phosphatase dephosphorylates PGP to form phosphatidylglycerol (PG). Last, cardiolipin synthase catalyzes the synthesis of cardiolipin by transferring a phosphatidyl group from a second CDP-diacylglycerol to PG. It requires a divalent metal cation cofactor.

Reactions among these elements:
1. Dihydroxyacetone phosphate + NADH => Glycerol 3-phosphate + NAD; catalysed by Glycerol-3-phosphate dehydrogenase [NAD(+)], cytoplasmic (Gpd1)
2. Tetradecanoyl-CoA  + Glycerol 3-phosphate => Coenzyme A + LysoPA(14:0/0:0); catalysed by Glycerol-3-phosphate acyltransferase (Gpam), glycerol-3-phosphate acyltransferase

Proteins:
Glycerol-3-phosphate dehydrogenase [NAD(+)], cytoplasmic (Gpd1, P13707); Glycerol-3-phosphate dehydrogenase [NAD(+)], cytoplasmic (Gpd1, Q5DTS5); 1-Acyl-sn-glycerol-3-phosphate acyltransferase epsilon (Agpat5, Q9D1E8); 1-acyl-sn-glycerol-3-phosphate acyltransferase epsilon (Agpat5, Q8CGN6); Phosphatidate cytidylyltransferase 2 (Cds2, Q99L43); Phosphatidate cytidylyltransferase 2 (Cds2, Q6NSU1); CDP-diacylglycerol--glycerol-3-phosphate 3-phosphatidyltransferase, mitochondrial (Pgs1, Q8BHF7); CDP-diacylglycerol--glycerol-3-phosphate 3-phosphatidyltransferase, mitochondrial (Pgs1, Q8R4R7); Phosphatidylglycerophosphatase and protein-tyrosine phosphatase 1 (Ptpmt1, Q66GT5); Phosphatidylglycerophosphatase and protein-tyrosine phosphatase 1 (Ptpmt1, Q9D622); Glycerol-3-phosphate acyltransferase; Cardiolipin synthase

Genes in the diagram:
Gpam, Crls1

Metabolites:
CDP-DG(i-20:0/i-21:0); Coenzyme A; Cytidine monophosphate; Cytidine triphosphate; Dihydroxyacetone phosphate; Glycerol 3-phosphate; Hydrogen Ion; Isoeicosanoyl-CoA; LysoPA(14:0/0:0); NAD; NADH; PG(16:0/16:0); Phosphate; Pyrophosphate; Tetradecanoyl-CoA ; Water

References:
PMID 3027100, PMID 3755721, PMID 3015943, PMID 1721057, PMID 16682971, PMID 16141072